Cardiolipin Biosynthesis CL(a-13:0/i-14:0/i-22:0/i-14:0) (SMP0046194, PW047100)

Organism: Homo sapiens
Category: Disease

Summary:
Cardiolipin (CL) is an important component of the inner mitochondrial membrane where it constitutes about 20% of the total lipid composition. It is essential for the optimal function of numerous enzymes that are involved in mitochondrial energy metabolism. (Wikipedia) Cardiolipin biosynthesis occurs mainly in the mitochondria, but there also exists an alternative synthesis route for CDP-diacylglycerol that takes place in the endoplasmic reticulum. This second route may supplement this pathway. All membrane-localized enzymes are coloured dark green in the image. First, dihydroxyacetone phosphate (or glycerone phosphate) from glycolysis is used by the cytosolic enzyme glycerol-3-phosphate dehydrogenase [NAD(+)] to synthesize sn-glycerol 3-phosphate. Second, the mitochondrial outer membrane enzyme glycerol-3-phosphate acyltransferase esterifies an acyl-group to the sn-1 position of sn-glycerol 3-phosphate to form 1-acyl-sn-glycerol 3-phosphate (lysophosphatidic acid or LPA). Third, the enzyme 1-acyl-sn-glycerol-3-phosphate acyltransferase converts LPA into phosphatidic acid (PA or 1,2-diacyl-sn-glycerol 3-phosphate) by esterifying an acyl-group to the sn-2 position of the glycerol backbone. PA is then transferred to the inner mitochondrial membrane to continue cardiolipin synthesis. Fourth, magnesium-dependent phosphatidate cytidylyltransferase catalyzes the conversion of PA into CDP-diacylglycerol. Fifth, CDP-diacylglycerol--glycerol-3-phosphate 3-phosphatidyltransferase synthesizes phosphatidylglycerophosphate (PGP). Sixth, phosphatidylglycerophosphatase and protein-tyrosine phosphatase dephosphorylates PGP to form phosphatidylglycerol (PG). Last, cardiolipin synthase catalyzes the synthesis of cardiolipin by transferring a phosphatidyl group from a second CDP-diacylglycerol to PG. It requires a divalent metal cation cofactor. Newly synthesized cardiolipins undergo remodeling, a process carried out by the enzyme tafazzin. A mutated tafazzin gene disrupts this post-synthetic remodeling and causes Barth syndrome (BTHS), an X-linked human disease (PMID: 16973164). BTHS patients seem to lack acyl specificity and consequently, many potential cardiolipin species can exist (PMID: 16226238).

Proteins:
Phosphatidate cytidylyltransferase 2 (CDS2, O95674); Cardiolipin synthase (CRLS1, Q9UJA2); CDP-diacylglycerol--glycerol-3-phosphate 3-phosphatidyltransferase, mitochondrial (PGS1, Q32NB8); Glycerol-3-phosphate acyltransferase 1, mitochondrial (GPAM, Q9HCL2); Glycerol-3-phosphate dehydrogenase [NAD(+)], cytoplasmic (GPD1, P21695); Phosphatidylglycerophosphatase and protein-tyrosine phosphatase 1 (PTPMT1, Q8WUK0); 1-acyl-sn-glycerol-3-phosphate acyltransferase epsilon (AGPAT5, Q9NUQ2)

Metabolites:
Anteisotridecanoyl-CoA; CDP-DG(a-13:0/i-14:0); CDP-DG(i-22:0/i-14:0); CL(a-13:0/i-14:0/i-22:0/i-14:0); Coenzyme A; Cytidine monophosphate; Cytidine triphosphate; Dihydroxyacetone phosphate; Glycerol 3-phosphate; Hydrogen Ion; Isotetradecanoyl-CoA; LPA(a-13:0/0:0); NAD; NADH; PA(a-13:0/i-14:0); PG(a-13:0/i-14:0); PGP(a-13:0/i-14:0); Phosphate; Pyrophosphate; Water

Reactions and transport:
1. NADH + Dihydroxyacetone phosphate + Hydrogen Ion => NAD + Glycerol 3-phosphate; catalyst: Glycerol-3-phosphate dehydrogenase [NAD(+)], cytoplasmic (GPD1)
2. Anteisotridecanoyl-CoA + Glycerol 3-phosphate => Coenzyme A + LPA(a-13:0/0:0); catalyst: Glycerol-3-phosphate acyltransferase 1, mitochondrial (GPAM)
3. LPA(a-13:0/0:0) + Isotetradecanoyl-CoA => Coenzyme A + PA(a-13:0/i-14:0); catalyst: 1-acyl-sn-glycerol-3-phosphate acyltransferase epsilon (AGPAT5)
4. Cytidine triphosphate + PA(a-13:0/i-14:0) => CDP-DG(a-13:0/i-14:0) + Pyrophosphate; catalyst: Phosphatidate cytidylyltransferase 2 (CDS2); EC 2.7.7.41
5. CDP-DG(a-13:0/i-14:0) + Glycerol 3-phosphate => Cytidine monophosphate + PGP(a-13:0/i-14:0); catalyst: CDP-diacylglycerol--glycerol-3-phosphate 3-phosphatidyltransferase, mitochondrial (PGS1); EC 2.7.8.5
6. Water + PGP(a-13:0/i-14:0) => PG(a-13:0/i-14:0) + Phosphate; catalyst: Phosphatidylglycerophosphatase and protein-tyrosine phosphatase 1 (PTPMT1)
7. CDP-DG(i-22:0/i-14:0) + PG(a-13:0/i-14:0) => Cytidine monophosphate + CL(a-13:0/i-14:0/i-22:0/i-14:0); catalyst: Cardiolipin synthase (CRLS1)

Linked pathways:
Glycolysis via Dihydroxyacetone phosphate

References:
PMID 16678169, PMID 21173190, PMID 22409430, PMID 18238778, PMID 16460752, PMID 24549054, PMID 7772607, PMID 14702039, PMID 17974005